SRR9205777.asm1 (Gibbons-Lab/2021_microbiome_course_data): Aromatic Compounds Degradation, B Ketoadipate pathway
Organism: an organism or community that the file does not name
5 reactions.
The model file names no subsystems; reactions are grouped by the subsystem or pathway that their identifiers have in BiGG, VMH, KEGG or MetaCyc, so a group may be only a fragment of its pathway.

1. Dehydroshikimate dehydratase (DHSKDH), EC 4.2.1.118
   3-Dehydroshikimate => 3,4-Dihydroxybenzoate + H2O  (cytosol)
   Rhea 24848, 24849; KEGG R01627; MetaNetX MNXR97453

2. Protocatechuate 3 4 dioxygenase (PCADYOX), EC 1.13.11.3
   3,4-Dihydroxybenzoate + O2 => Cis,cis-Butadiene-1,2,4-tricarboxylate + 2 H+  (cytosol)
   Rhea 10084, 10085; KEGG R01631; MetaNetX MNXR102399

3. 3 carboxy cis cis muconate cycloisomerase (MUCCY_kt), EC 5.5.1.2
   Cis,cis-Butadiene-1,2,4-tricarboxylate + H+ => 4-Carboxymuconolactone  (cytosol)
   Rhea 23656, 23657; KEGG R03307; MetaNetX MNXR101765

4. 3-oxoadipate enol-lactone hydrolase (OXOAEL), EC 3.1.1.24
   5-Oxo-4,5-dihydrofuran-2-acetate + H2O => 3-Oxoadipate + H+  (cytosol)
   Rhea 10184, 10185; KEGG R02991; MetaNetX MNXR102247

5. 3-oxoadipate CoA-transferase (3OADPCOAT), EC 2.8.3.6
   3-Oxoadipate + Succinyl-CoA => 3-Oxoadipyl-CoA + Succinate  (cytosol)
   Rhea 12048, 12049; KEGG R02990; MetaNetX MNXR94940